One subsystem of output_orthofinder_from_HS (PaulineGHG/aucomana), a genome-scale metabolic model of an organism or community that the file does not name: 3 reactions and 4 genes.

1. chorismate mutase/prephenate dehydratase
   chorismate ⇌ prephenate  (cytosol)
   Genes: (SF2659) or (SF2660)

2. chorismate mutase/prephenate dehydratase
   H+ + prephenate ⇌ 3-phenyl-2-oxopropanoate + H2O + CO2  (cytosol)
   Genes: SF2659

3. aromatic-amino-acid transaminase
   L-phenylalanine + 2-oxoglutarate ⇌ 3-phenyl-2-oxopropanoate + L-glutamate  (cytosol)
   Genes: (SF4151) or (SF0925)

Genes: SF2659, SF2660, SF4151, SF0925

Subsystem: L-phenylalanine biosynthesis I